KBase model GCF_000063505.1: Glycine, serine and threonine metabolism
Organism: Synechococcus sp. WH 7803
15 reactions and 17 genes.
The model file names no subsystems; reactions are grouped by the subsystem or pathway that their identifiers have in BiGG, VMH, KEGG or MetaCyc, so a group may be only a fragment of its pathway.

- ATP + L-Aspartate <=> ADP + 4-Phospho-L-aspartate in the cytosol. ATP:L-aspartate 4-phosphotransferase (EC 2.7.2.4), encoded by SYNWH7803_RS00420.
- NADPH + H+ + 4-Phospho-L-aspartate => NADP + Phosphate + L-Aspartate4-semialdehyde in the cytosol. L-Aspartate-4-semialdehyde:NADP+ oxidoreductase (phosphorylating) (EC 1.2.1.11), encoded by SYNWH7803_RS00375.
- NAD + L-Homoserine <=> NADH + H+ + L-Aspartate4-semialdehyde in the cytosol. L-Homoserine:NAD+ oxidoreductase (EC 1.1.1.3), encoded by SYNWH7803_RS05560 and SYNWH7803_RS07915.
- NADP + L-Homoserine <=> NADPH + H+ + L-Aspartate4-semialdehyde in the cytosol. L-Homoserine:NADP+ oxidoreductase (EC 1.1.1.3), encoded by SYNWH7803_RS05560 and SYNWH7803_RS07915.
- H2O + O2 + Glycine => NH3 + H2O2 + Glyoxalate in the cytosol. glycine:oxygen oxidoreductase (deaminating) (EC 1.4.3.19, 1.4.3.2, 1.4.3.3), encoded by SYNWH7803_RS11800.
- ATP + L-Homoserine <=> ADP + H+ + O-Phospho-L-homoserine in the cytosol. ATP:L-homoserine O-phosphotransferase (EC 2.7.1.39), encoded by SYNWH7803_RS03900.
- H2O + O-Phospho-L-homoserine => Phosphate + L-Threonine in the cytosol. O-phospho-L-homoserine phosphate-lyase (adding water;L-threonine-forming) (EC 4.2.3.1, 4.2.99.2), encoded by SYNWH7803_RS12540.
- L-Threonine => NH3 + 2-Oxobutyrate in the cytosol. L-threonine ammonia-lyase (2-oxobutanoate-forming) (EC 4.3.1.19), encoded by SYNWH7803_RS06030.
- NAD + 3-Phosphoglycerate <=> NADH + H+ + 3-Phosphonooxypyruvate in the cytosol. 3-Phospho-D-glycerate:NAD+ 2-oxidoreductase (EC 1.1.1.95), encoded by SYNWH7803_RS09775.
- NAD + Dihydrolipolprotein <=> NADH + H+ + Lipoylprotein in the cytosol. dihydrolipoylprotein:NAD+ oxidoreductase (EC 1.8.1.4), encoded by SYNWH7803_RS08580 or (SYNWH7803_RS11930 and SYNWH7803_RS11935) or SYNWH7803_RS11935.
- Glycine + H+ + Lipoylprotein => CO2 + S-Aminomethyldihydrolipoylprotein in the cytosol. glycine:lipoylprotein oxidoreductase (decarboxylating and acceptor-aminomethylating) (EC 1.4.4.2), encoded by SYNWH7803_RS11930.
- Tetrahydrofolate + S-Aminomethyldihydrolipoylprotein => NH3 + 5-10-Methylenetetrahydrofolate + Dihydrolipolprotein in the cytosol. S-aminomethyldihydrolipoylprotein:(6S)-tetrahydrofolate aminomethyltransferase (ammonia-forming) (EC 2.1.2.10), encoded by SYNWH7803_RS12160 and SYNWH7803_RS11935.
- H2O + Glycine + 5-10-Methylenetetrahydrofolate <=> L-Serine + Tetrahydrofolate in the cytosol. 5,10-Methylenetetrahydrofolate:glycine hydroxymethyltransferase (EC 2.1.2.1), encoded by SYNWH7803_RS01490.
- Pyruvate + L-Serine <=> L-Alanine + Hydroxypyruvate in the cytosol. L-Serine:pyruvate aminotransferase (EC 2.6.1.51), encoded by SYNWH7803_RS06595.
- L-Serine + Indoleglycerol phosphate => H2O + L-Tryptophan + Glyceraldehyde3-phosphate in the cytosol. L-serine hydro-lyase [adding 1-C-(indol-3-yl)glycerol 3-phosphate; L-tryptophan and glyceraldehyde-3-phosphate-forming] (EC 4.2.1.20), encoded by SYNWH7803_RS03700 and SYNWH7803_RS11370.

Genes: SYNWH7803_RS08580, SYNWH7803_RS11930, SYNWH7803_RS11935, SYNWH7803_RS00420, SYNWH7803_RS01490, SYNWH7803_RS11800, SYNWH7803_RS05560, SYNWH7803_RS07915, SYNWH7803_RS00375, SYNWH7803_RS06030, SYNWH7803_RS06595, SYNWH7803_RS03900, SYNWH7803_RS12540, SYNWH7803_RS09775, SYNWH7803_RS12160, SYNWH7803_RS03700, SYNWH7803_RS11370